Lactobacillus crispatus 2029 (Tjmoutinho/Lactobacillus): Pantothenate and CoA biosynthesis
Organism: Lactobacillus crispatus 2029
9 reactions and 6 genes.
The model file names no subsystems; reactions are grouped by the subsystem or pathway that their identifiers have in BiGG, VMH, KEGG or MetaCyc, so a group may be only a fragment of its pathway.

reaction | equation | compartment | EC | gene rule | PMID
ATP:pantothenate 4'-phosphotransferase | ATP + PAN <=> ADP + H+ + 4-phosphopantothenate | cytosol | 2.7.1.33 | (1381118_._3_._peg_._2229 or 1381118_._3_._peg_._238) or (1381118_._3_._peg_._2229 or 1381118_._3_._peg_._238) | -
(R)-4'-Phosphopantothenate:L-cysteine ligase | CTP + L-Cysteine + 4-phosphopantothenate => PPi + CMP + 2 H+ + (R)-4'-Phosphopantothenoyl-L-cysteine | cytosol | 6.3.2.5 | 1381118_._3_._peg_._459 | -
ATP:pantothenate 4'-phosphotransferase | ATP + N-Pantothenoylcysteine <=> ADP + H+ + (R)-4'-Phosphopantothenoyl-L-cysteine | cytosol | 2.7.1.33 | 1381118_._3_._peg_._2229 or 1381118_._3_._peg_._238 | -
N-[(R)-4'-Phosphopantothenoyl]-L-cysteine carboxy-lyase | H+ + (R)-4'-Phosphopantothenoyl-L-cysteine => CO2 + Phosphopantetheine | cytosol | 4.1.1.36 | 1381118_._3_._peg_._459 and 1381118_._3_._peg_._459 | -
ATP:pantetheine-4'-phosphate adenylyltransferase | ATP + Phosphopantetheine <=> PPi + Dephospho-CoA | cytosol | 2.7.7.3 | 1381118_._3_._peg_._1318 or 1381118_._3_._peg_._240 | -
ATP:dephospho-CoA 3'-phosphotransferase | ATP + Dephospho-CoA => ADP + CoA + H+ | cytosol | 2.7.1.24 | 1381118_._3_._peg_._2255 | -
ATP:pantothenate 4'-phosphotransferase | ATP + Pantetheine <=> ADP + H+ + Phosphopantetheine | cytosol | 2.7.1.33, 2.7.1.34 | 1381118_._3_._peg_._2229 or 1381118_._3_._peg_._238 | -
(R)-4'-Phosphopantothenate:L-cysteine ligase | ATP + L-Cysteine + 4-phosphopantothenate => PPi + AMP + 2 H+ + (R)-4'-Phosphopantothenoyl-L-cysteine | cytosol | 6.3.2.5, 6.3.2.51 | 1381118_._3_._peg_._459 | -
CoA:apo-[acyl-carrier-protein] pantetheinephosphotransferase | CoA + apo-ACP => Adenosine 3-5-bisphosphate + ACP | cytosol | 2.7.8.-, 2.7.8.7 | - | -

Genes: 1381118_._3_._peg_._459, 1381118_._3_._peg_._2255, 1381118_._3_._peg_._1318, 1381118_._3_._peg_._240, 1381118_._3_._peg_._2229, 1381118_._3_._peg_._238